D-Glutamine and D-glutamate metabolism in Lactiplantibacillus plantarum
Subsystem of Lactobacillus plantarum strain RI-513 (Tjmoutinho/Lactobacillus), a genome-scale metabolic model of Lactiplantibacillus plantarum. It holds 3 reactions and 3 genes.
The model file names no subsystems; reactions are grouped by the subsystem or pathway that their identifiers have in BiGG, VMH, KEGG or MetaCyc, so a group may be only a fragment of its pathway.

1. glutamate racemase, EC 5.1.1.3
   L-Glutamate <=> D-Glutamate  (cytosol)
   Genes: 1590_._382_._peg_._1321 or 1590_._382_._peg_._1559

2. UDP-N-acetylmuramoyl-L-alanine:D-glutamate ligase(ADP-forming), EC 6.3.2.9
   ATP + D-Glutamate + UDP-N-acetylmuramoyl-L-alanine => ADP + Phosphate + H+ + UDP-N-acetylmuramoyl-L-alanyl-D-glutamate  (cytosol)
   Genes: 1590_._382_._peg_._1569

3. UDP-N-acetylmuramate:L-alanine ligase (ADP-forming), EC 6.3.2.8
   ATP + L-Alanine + UDP-MurNAc => ADP + Phosphate + H+ + UDP-N-acetylmuramoyl-L-alanine  (cytosol)